# Biosynthesis of secondary metabolites - Mycolicibacterium doricum (part 3 of 3)
KEGG pathway mdr01110
Organism: Mycolicibacterium doricum (Prokaryotes > Bacteria > Actinomycetota > Mycolicibacterium)
Derived from the reference map by orthology, which does not show that the pathway is active here.

[Further reactions]
- sn-Glycerol 3-phosphate <=> 1-Acyl-sn-glycerol 3-phosphate. sn-Glycerol 3-phosphate + Acyl-CoA <=> 1-Acyl-sn-glycerol 3-phosphate + CoA (R00851, EC 2.3.1.15). Catalysed by glycerol-3-phosphate O-acyltransferase: MDOR_26560.
- D-Ribulose 5-phosphate <=> D-Xylulose 5-phosphate (R01529, EC 5.1.3.1). Catalysed by ribulose-phosphate 3-epimerase: rpe (MDOR_16670).
- 2-Polyprenyl-6-methoxy-1,4-benzoquinone <=> 2-Polyprenyl-3-methyl-6-methoxy-1,4-benzoquinone. 2-Polyprenyl-6-methoxy-1,4-benzoquinone + S-Adenosyl-L-methionine <=> 2-Polyprenyl-3-methyl-6-methoxy-1,4-benzoquinone + S-Adenosyl-L-homocysteine (R08774). Catalysed by demethylmenaquinone methyltransferase / 2-methoxy-6-polyprenyl-1,4-benzoquinol methylase: menG.
- D-Fructose 6-phosphate <=> D-Fructose 1,6-bisphosphate. ATP + D-Fructose 6-phosphate <=> ADP + D-Fructose 1,6-bisphosphate (R00756, EC 2.7.1.11). Catalysed by 6-phosphofructokinase 2: MDOR_25080; ATP-dependent phosphofructokinase / diphosphate-dependent phosphofructokinase: pfkA (MDOR_12890).
- D-Fructose 1,6-bisphosphate <=> Glycerone phosphate + D-Glyceraldehyde 3-phosphate (R01068, EC 4.1.2.13). Catalysed by fructose-bisphosphate aldolase, class I: MDOR_20110; fructose-bisphosphate aldolase, class II: fbaA (MDOR_02150).
- D-Glyceraldehyde 3-phosphate <=> Glycerone phosphate (R01015, EC 5.3.1.1). Catalysed by triosephosphate isomerase (TIM): tpiA (MDOR_16840).
- D-Glyceraldehyde 3-phosphate <=> 3-Phospho-D-glyceroyl phosphate. D-Glyceraldehyde 3-phosphate + Orthophosphate + NAD+ <=> 3-Phospho-D-glyceroyl phosphate + NADH + H+ (R01061, EC 1.2.1.12). Catalysed by glyceraldehyde 3-phosphate dehydrogenase (phosphorylating): gapA (MDOR_16820).
- D-Glyceraldehyde 3-phosphate + D-Fructose 6-phosphate <=> D-Erythrose 4-phosphate + D-Xylulose 5-phosphate. D-Fructose 6-phosphate + D-Glyceraldehyde 3-phosphate <=> D-Erythrose 4-phosphate + D-Xylulose 5-phosphate (R01067, EC 2.2.1.1). Catalysed by transketolase: tkt (MDOR_16930).
- D-Glyceraldehyde 3-phosphate + Sedoheptulose 7-phosphate <=> D-Xylulose 5-phosphate + D-Ribose 5-phosphate. Sedoheptulose 7-phosphate + D-Glyceraldehyde 3-phosphate <=> D-Ribose 5-phosphate + D-Xylulose 5-phosphate (R01641, EC 2.2.1.1). Catalysed by transketolase: tkt.
- D-Ribose 5-phosphate <=> 5-Phospho-alpha-D-ribose 1-diphosphate. ATP + D-Ribose 5-phosphate <=> AMP + 5-Phospho-alpha-D-ribose 1-diphosphate (R01049, EC 2.7.6.1). Catalysed by ribose-phosphate pyrophosphokinase: prs (MDOR_29870).
- D-Ribose 5-phosphate <=> D-Ribulose 5-phosphate (R01056, EC 5.3.1.6). Catalysed by ribose 5-phosphate isomerase B: rpiB (MDOR_26400).
- D-Glyceraldehyde 3-phosphate + Sedoheptulose 7-phosphate <=> D-Erythrose 4-phosphate + D-Fructose 6-phosphate. Sedoheptulose 7-phosphate + D-Glyceraldehyde 3-phosphate <=> D-Erythrose 4-phosphate + D-Fructose 6-phosphate (R08575, EC 2.2.1.2). Catalysed by transaldolase: tal (MDOR_16920).
- D-Fructose 6-phosphate <=> D-Fructose 1,6-bisphosphate. D-Fructose 1,6-bisphosphate + H2O <=> D-Fructose 6-phosphate + Orthophosphate (R00762, EC 3.1.3.11). Catalysed by fructose-1,6-bisphosphatase II: glpX (MDOR_28940).
- D-Fructose 6-phosphate <=> D-Fructose 1,6-bisphosphate. Diphosphate + D-Fructose 6-phosphate <=> Orthophosphate + D-Fructose 1,6-bisphosphate (R00764, EC 2.7.1.90). Catalysed by ATP-dependent phosphofructokinase / diphosphate-dependent phosphofructokinase: pfkA.
- 2-Oxoadipate <=> Glutaryl-CoA. 2-Oxoadipate + CoA + NAD+ <=> Glutaryl-CoA + CO2 + NADH + H+ (R01933, EC 1.2.1.-). Catalysed by dihydrolipoyl dehydrogenase: lpdA.
- Glutaryl-CoA <=> Crotonoyl-CoA. Glutaryl-CoA + Electron-transferring flavoprotein <=> Crotonoyl-CoA + Reduced electron-transferring flavoprotein + CO2 (R02488, EC 1.3.8.6). Catalysed by glutaryl-CoA dehydrogenase: MDOR_29140.
- Indole <=> L-Tryptophan. L-Serine + Indole <=> L-Tryptophan + H2O (R00674, EC 4.2.1.20). Catalysed by tryptophan synthase alpha chain: trpA; tryptophan synthase beta chain: trpB.
- Urea <=> Urea-1-carboxylate. ATP + Urea + HCO3- <=> ADP + Orthophosphate + Urea-1-carboxylate (R00774, EC 6.3.4.6). Catalysed by urea/guanidine carboxylase: MDOR_12380.
- Urea-1-carboxylate <=> CO2. Urea-1-carboxylate + H2O <=> 2 CO2 + 2 Ammonia (R00005, EC 3.5.1.54). Catalysed by allophanate hydrolase: atzF (MDOR_12390), MDOR_20430.
- L-Arginine <=> L-Citrulline. L-Arginine + H2O <=> L-Citrulline + Ammonia (R00552, EC 3.5.3.6). Catalysed by arginine deiminase: arcA (MDOR_30060).
- L-Arginine <=> Agmatine. L-Arginine <=> Agmatine + CO2 (R00566, EC 4.1.1.19). Catalysed by arginine decarboxylase: MDOR_36800.
- Agmatine <=> Putrescine. Agmatine + H2O <=> Putrescine + Urea (R01157, EC 3.5.3.11). Catalysed by agmatinase: MDOR_08040.
- Propanoyl-CoA <=> (S)-Methylmalonyl-CoA. ATP + Propanoyl-CoA + HCO3- <=> ADP + Orthophosphate + (S)-Methylmalonyl-CoA (R01859, EC 6.4.1.3). Catalysed by acetyl-CoA/propionyl-CoA/long-chain acyl-CoA carboxylase, biotin carboxylase, biotin carboxyl carrier protein: MDOR_08860; acetyl-CoA/propionyl-CoA carboxylase carboxyl transferase subunit: MDOR_24830; propionyl-CoA/long-chain acyl-CoA carboxylase carboxyl transferase subunit: MDOR_08920; acyl-CoA carboxylase epsilon subunit: MDOR_08910.
- Prephenate <=> 3-(4-Hydroxyphenyl)pyruvate. Prephenate + NAD+ <=> 3-(4-Hydroxyphenyl)pyruvate + CO2 + NADH + H+ (R01728, EC 1.3.1.12). Catalysed by prephenate dehydrogenase: MDOR_34560.
- Isocitrate <=> Oxalosuccinate. Isocitrate + NADP+ <=> Oxalosuccinate + NADPH + H+ (R01899, EC 1.1.1.42). Catalysed by isocitrate dehydrogenase: MDOR_07970.
- Oxalosuccinate <=> 2-Oxoglutarate. Oxalosuccinate <=> 2-Oxoglutarate + CO2 (R00268, EC 1.1.1.42). Catalysed by isocitrate dehydrogenase: MDOR_07970.
- (S)-Malate <=> Oxaloacetate. (S)-Malate + Quinone <=> Oxaloacetate + Hydroquinone (R00361, EC 1.1.5.4). Catalysed by malate dehydrogenase (quinone): mqo (MDOR_14330).
- (S)-Malate <=> Fumarate. (S)-Malate <=> Fumarate + H2O (R01082, EC 4.2.1.2). Catalysed by fumarate hydratase, class II: fumC (MDOR_28950).
- D-Glucose 1-phosphate <=> alpha-D-Glucose 6-phosphate (R00959, EC 5.4.2.2). Catalysed by phosphoglucomutase: pgm (MDOR_11090).
- alpha-D-Glucose 6-phosphate <=> beta-D-Glucose 6-phosphate (R02739, EC 5.3.1.9). Catalysed by glucose-6-phosphate isomerase: pgi (MDOR_30560).
- beta-D-Glucose 6-phosphate <=> D-Glucono-1,5-lactone 6-phosphate. beta-D-Glucose 6-phosphate + NADP+ <=> D-Glucono-1,5-lactone 6-phosphate + NADPH + H+ (R02736, EC 1.1.1.363, 1.1.1.49). Catalysed by glucose-6-phosphate 1-dehydrogenase: zwf_1 (MDOR_16910), zwf_2 (MDOR_34630).
- D-Glucono-1,5-lactone 6-phosphate <=> 6-Phospho-D-gluconate. D-Glucono-1,5-lactone 6-phosphate + H2O <=> 6-Phospho-D-gluconate (R02035, EC 3.1.1.31). Catalysed by 6-phosphogluconolactonase: pgl (MDOR_16890).
- 6-Phospho-D-gluconate <=> D-Ribulose 5-phosphate. 6-Phospho-D-gluconate + NADP+ <=> D-Ribulose 5-phosphate + CO2 + NADPH + H+ (R01528, EC 1.1.1.44). Catalysed by 6-phosphogluconate dehydrogenase: gnd (MDOR_20720), MDOR_38390.
- 6-Phospho-D-gluconate <=> D-Ribulose 5-phosphate. 6-Phospho-D-gluconate + NAD+ <=> D-Ribulose 5-phosphate + CO2 + NADH + H+ (R10221, EC 1.1.1.343). Catalysed by 6-phosphogluconate dehydrogenase: gnd, MDOR_38390.
- beta-D-Glucose 6-phosphate <=> D-Glucono-1,5-lactone 6-phosphate. beta-D-Glucose 6-phosphate + NAD+ <=> D-Glucono-1,5-lactone 6-phosphate + NADH + H+ (R10907, EC 1.1.1.363). Catalysed by glucose-6-phosphate 1-dehydrogenase: zwf_1, zwf_2.
- alpha-D-Glucose 6-phosphate <=> beta-D-Fructose 6-phosphate (R02740, EC 5.3.1.9). Catalysed by glucose-6-phosphate isomerase: pgi.
- alpha-D-Glucose 6-phosphate <=> D-Fructose 6-phosphate (R13199, EC 5.3.1.9). Catalysed by glucose-6-phosphate isomerase: pgi.
- D-Glucose 1-phosphate <=> D-Glucose 6-phosphate (R08639, EC 5.4.2.2). Catalysed by phosphoglucomutase: pgm.
- D-Gluconic acid <=> 6-Phospho-D-gluconate. ATP + D-Gluconic acid <=> ADP + 6-Phospho-D-gluconate (R01737, EC 2.7.1.12). Catalysed by gluconokinase: aroK (MDOR_37260).
- D-Glucose 6-phosphate <=> D-Fructose 6-phosphate (R00771, EC 5.3.1.9). Catalysed by glucose-6-phosphate isomerase: pgi.
- D-Glucose 6-phosphate <=> 1D-myo-Inositol 3-phosphate (R07324, EC 5.5.1.4). Catalysed by myo-inositol-1-phosphate synthase: ino1 (MDOR_38030).
- 1D-myo-Inositol 3-phosphate <=> myo-Inositol. 1D-myo-Inositol 3-phosphate + H2O <=> myo-Inositol + Orthophosphate (R01187, EC 3.1.3.25). Catalysed by myo-inositol-1(or 4)-monophosphatase: MDOR_15450, impA (MDOR_22400).
- Starch <=> D-Glucose 1-phosphate. Starch + Orthophosphate <=> Amylose + D-Glucose 1-phosphate (R02111, EC 2.4.1.1). Catalysed by glycogen phosphorylase: MDOR_27160, MDOR_37720; 4-alpha-glucanotransferase: malQ (MDOR_21000).
- Starch <=> Maltose + Dextrin. Starch <=> Dextrin + Maltose (R02112, EC 3.2.1.1, 3.2.1.133). Catalysed by cyclomaltodextrinase / maltogenic alpha-amylase / neopullulanase: MDOR_20470; maltose alpha-D-glucosyltransferase / alpha-amylase: treS (MDOR_36330).
- Maltodextrin <=> Maltose. Maltodextrin + H2O <=> Maltose (R11262, EC 3.2.1.1, 3.2.1.133). Catalysed by cyclomaltodextrinase / maltogenic alpha-amylase / neopullulanase: MDOR_20470; maltose alpha-D-glucosyltransferase / alpha-amylase: treS.
- alpha,alpha-Trehalose <=> D-Glucose. alpha,alpha-Trehalose + H2O <=> 2 D-Glucose (R00010, EC 3.2.1.28). Catalysed by alpha,alpha-trehalase: MDOR_25060; alpha,alpha-trehalase: MDOR_25740.
- alpha,alpha-Trehalose <=> D-Glucose. alpha,alpha-Trehalose + Orthophosphate <=> D-Glucose + beta-D-Glucose 1-phosphate (R02727, EC 2.4.1.64). Catalysed by alpha,alpha-trehalose phosphorylase: MDOR_09750.
- L-Homoserine <=> O-Succinyl-L-homoserine. Succinyl-CoA + L-Homoserine <=> CoA + O-Succinyl-L-homoserine (R01777, EC 2.3.1.46). Catalysed by homoserine O-acetyltransferase/O-succinyltransferase: metX (MDOR_07950).
- O-Succinyl-L-homoserine <=> Succinate + L-Cystathionine. O-Succinyl-L-homoserine + L-Cysteine <=> L-Cystathionine + Succinate (R03260, EC 2.5.1.48). Catalysed by cystathionine gamma-synthase: MDOR_29130.
- Succinate <=> Succinyl-CoA. ATP + Succinate + CoA <=> ADP + Orthophosphate + Succinyl-CoA (R00405, EC 6.2.1.5). Catalysed by succinyl-CoA synthetase alpha subunit: sucD (MDOR_30480); succinyl-CoA synthetase beta subunit: sucC (MDOR_30490).
- Succinate <=> Fumarate. Quinone + Succinate <=> Hydroquinone + Fumarate (R02164, EC 1.3.5.1). Catalysed by succinate dehydrogenase flavoprotein subunit: MDOR_00940, sdhA (MDOR_08130); succinate dehydrogenase iron-sulfur subunit: MDOR_00930, sdhB (MDOR_08120); succinate dehydrogenase cytochrome b subunit: sdhC (MDOR_08150); succinate dehydrogenase membrane anchor subunit: MDOR_08140.
- L-Threonine <=> 2-Oxobutanoate. L-Threonine <=> 2-Oxobutanoate + Ammonia (R00996, EC 4.3.1.19). Catalysed by threonine dehydratase: MDOR_20270, ilvA.
- gamma-Carotene <=> Chlorobactene. gamma-Carotene + 2 Acceptor <=> Chlorobactene + 2 Reduced acceptor (R07541, EC 1.3.99.39). Catalysed by carotenoid phi-ring synthase / carotenoid chi-ring synthase: MDOR_36090.
- Fe-coproporphyrin III <=> Coproporphyrin III. Fe-coproporphyrin III + 2 H+ <=> Coproporphyrin III + Fe2+ (R11329, EC 4.99.1.9). Catalysed by protoporphyrin/coproporphyrin ferrochelatase: hemH.
- Aminofructose 6-phosphate <=> Iminoerythrose 4-phosphate. Aminofructose 6-phosphate + D-Ribose 5-phosphate <=> Iminoerythrose 4-phosphate + Sedoheptulose 7-phosphate (R06590, EC 2.2.1.1). Catalysed by transketolase: tkt.
- Cadaverine <=> 5-Aminopentanal. Cadaverine + H2O + Oxygen <=> 5-Aminopentanal + Ammonia + Hydrogen peroxide (R06740, EC 1.4.3.21). Catalysed by primary-amine oxidase: MDOR_13940.
- AMP <=> ADP. ATP + AMP <=> 2 ADP (R00127, EC 2.7.4.3). Catalysed by adenylate kinase: adk (MDOR_06650).
- IMP <=> 1-(5'-Phosphoribosyl)-5-formamido-4-imidazolecarboxamide. IMP + H2O <=> 1-(5'-Phosphoribosyl)-5-formamido-4-imidazolecarboxamide (R01127, EC 3.5.4.10). Catalysed by phosphoribosylaminoimidazolecarboxamide formyltransferase / IMP cyclohydrolase: purH (MDOR_30440).
- IMP <=> Xanthosine 5'-phosphate. IMP + NAD+ + H2O <=> Xanthosine 5'-phosphate + NADH + H+ (R01130, EC 1.1.1.205). Catalysed by IMP dehydrogenase: guaB (MDOR_07540), MDOR_07550.
- Xanthosine 5'-phosphate <=> Xanthine. Xanthosine 5'-phosphate + Diphosphate <=> Xanthine + 5-Phospho-alpha-D-ribose 1-diphosphate (R02142, EC 2.4.2.8). Catalysed by hypoxanthine phosphoribosyltransferase: hpt (MDOR_32980).
- Xanthosine 5'-phosphate <=> Xanthosine. Xanthosine 5'-phosphate + H2O <=> Xanthosine + Orthophosphate (R02719, EC 3.1.3.5). Catalysed by 5'-nucleotidase: MDOR_13620.
- Xanthosine <=> Xanthine. Xanthosine + H2O <=> Xanthine + D-Ribose (R02143, EC 3.2.2.1). Catalysed by purine nucleosidase: MDOR_07650.
- Xanthosine <=> Xanthine. Xanthosine + Orthophosphate <=> Xanthine + alpha-D-Ribose 1-phosphate (R02297, EC 2.4.2.1). Catalysed by purine-nucleoside phosphorylase: punA (MDOR_08250).
- L-Asparagine <=> L-Aspartate. L-Asparagine + H2O <=> L-Aspartate + Ammonia (R00485, EC 3.5.1.1). Catalysed by L-asparaginase: ansA (MDOR_22730).
- Sulfate <=> Adenylyl sulfate. ATP + Sulfate <=> Diphosphate + Adenylyl sulfate (R00529, EC 2.7.7.4). Catalysed by bifunctional enzyme CysN/CysC: cysNC (MDOR_27570); sulfate adenylyltransferase subunit 2: cysD (MDOR_27580).
- L-Asparagine <=> L-Aspartate. ATP + L-Aspartate + L-Glutamine + H2O <=> AMP + Diphosphate + L-Asparagine + L-Glutamate (R00578, EC 6.3.5.4). Catalysed by asparagine synthase (glutamine-hydrolysing): asnB_1 (MDOR_14180), asnB_2 (MDOR_17760), asnB_3 (MDOR_24110).
- Ethanol <=> Acetaldehyde. Ethanol + NADP+ <=> Acetaldehyde + NADPH + H+ (R00746, EC 1.1.1.2). Catalysed by alcohol dehydrogenase (NADP+): adhC2 (MDOR_12340).
- Ethanol <=> Acetaldehyde. Ethanol + NAD+ <=> Acetaldehyde + NADH + H+ (R00754, EC 1.1.1.1). Catalysed by alcohol dehydrogenase: MDOR_25280; alcohol dehydrogenase, propanol-preferring: MDOR_06980, MDOR_25110.
- 5-Phosphoribosylamine <=> 5-Phospho-alpha-D-ribose 1-diphosphate. 5-Phosphoribosylamine + Diphosphate + L-Glutamate <=> L-Glutamine + 5-Phospho-alpha-D-ribose 1-diphosphate + H2O (R01072, EC 2.4.2.14). Catalysed by amidophosphoribosyltransferase: purF (MDOR_31990).
- L-Leucine <=> 4-Methyl-2-oxopentanoate. L-Leucine + 2-Oxoglutarate <=> 4-Methyl-2-oxopentanoate + L-Glutamate (R01090, EC 2.6.1.42). Catalysed by branched-chain amino acid aminotransferase: ilvE.
- Butanoyl-CoA <=> Crotonoyl-CoA. Butanoyl-CoA + FAD <=> FADH2 + Crotonoyl-CoA (R01175, EC 1.3.3.6, 1.3.8.7). Catalysed by acyl-CoA oxidase: MDOR_25430; acyl-CoA dehydrogenase: MDOR_00720, MDOR_10810, MDOR_39220, MDOR_39540, MDOR_39670.
- alpha-D-Glucose <=> beta-D-Glucose (R01602, EC 5.1.3.3). Catalysed by aldose 1-epimerase: MDOR_01970.
- beta-D-Glucose <=> beta-D-Glucose 6-phosphate. Polyphosphate + beta-D-Glucose <=> Polyphosphate + beta-D-Glucose 6-phosphate (R02187, EC 2.7.1.63). Catalysed by polyphosphate glucokinase: MDOR_15440.
- Apo-[acyl-carrier protein] <=> Acyl-carrier protein. CoA + Apo-[acyl-carrier protein] <=> Adenosine 3',5'-bisphosphate + Acyl-carrier protein (R01625, EC 2.7.8.7). Catalysed by holo-[acyl-carrier protein] synthase: acpS (MDOR_26900); enterobactin synthetase component D / holo-[acyl-carrier protein] synthase: MDOR_14530.
- (S)-3-Hydroxybutanoyl-CoA <=> Acetoacetyl-CoA. (S)-3-Hydroxybutanoyl-CoA + NAD+ <=> Acetoacetyl-CoA + NADH + H+ (R01975, EC 1.1.1.35). Catalysed by 3-hydroxyacyl-CoA dehydrogenase / enoyl-CoA hydratase / 3-hydroxybutyryl-CoA epimerase: MDOR_31700.
- alpha-D-Glucose <=> alpha-D-Glucose 6-phosphate. Polyphosphate + alpha-D-Glucose <=> Polyphosphate + alpha-D-Glucose 6-phosphate (R02189, EC 2.7.1.63). Catalysed by polyphosphate glucokinase: MDOR_15440.
- N-Acetylornithine <=> N-Acetyl-L-glutamate 5-semialdehyde. N-Acetylornithine + 2-Oxoglutarate <=> N-Acetyl-L-glutamate 5-semialdehyde + L-Glutamate (R02283, EC 2.6.1.11). Catalysed by acetylornithine/N-succinyldiaminopimelate aminotransferase: argD (MDOR_21690).
- Long-chain acyl-CoA <=> Long-chain alcohol. Long-chain acyl-CoA + 2 NADPH + 2 H+ <=> Long-chain alcohol + 2 NADP+ + CoA (R10104, EC 1.2.1.84). Catalysed by alcohol-forming fatty acyl-CoA reductase: MDOR_26770.
- Long-chain alcohol <=> Wax ester. Long-chain acyl-CoA + Long-chain alcohol <=> CoA + Wax ester (R13459, EC 2.3.1.75). Catalysed by wax synthase / diacylglycerol O-acyltransferase: MDOR_09340, MDOR_26580, MDOR_31760.
- (S)-3-Hydroxybutanoyl-CoA <=> Crotonoyl-CoA. (S)-3-Hydroxybutanoyl-CoA <=> Crotonoyl-CoA + H2O (R03026, EC 4.2.1.17). Catalysed by enoyl-CoA hydratase: echA17 (MDOR_12570), MDOR_26660, MDOR_29220; 3-hydroxyacyl-CoA dehydrogenase / enoyl-CoA hydratase / 3-hydroxybutyryl-CoA epimerase: MDOR_31700.
- (S)-2-Methylbutanoyl-CoA <=> 2-Methylbut-2-enoyl-CoA. (S)-2-Methylbutanoyl-CoA + Acceptor <=> 2-Methylbut-2-enoyl-CoA + Reduced acceptor (R03172, EC 1.3.8.5, 1.3.8.7). Catalysed by acyl-CoA dehydrogenase: MDOR_00720, MDOR_10810, MDOR_39220, MDOR_39540, MDOR_39670; short-chain 2-methylacyl-CoA dehydrogenase: MDOR_26720.
- Links (S)-2-Methylbutanoyl-CoA and CoA. (S)-2-Methylbutanoyl-CoA + Enzyme N6-(dihydrolipoyl)lysine <=> CoA + [Dihydrolipoyllysine-residue (2-methylpropanoyl)transferase] S-(2-methylbutanoyl)dihydrolipoyllysine (R03174, EC 2.3.1.168). Catalysed by 2-oxoisovalerate dehydrogenase E2 component (dihydrolipoyl transacylase): MDOR_26670.
- 5-Phosphoribosylamine <=> 5'-Phosphoribosylglycinamide. ATP + 5-Phosphoribosylamine + Glycine <=> ADP + Orthophosphate + 5'-Phosphoribosylglycinamide (R04144, EC 6.3.4.13). Catalysed by phosphoribosylamine---glycine ligase: purD (MDOR_32190).
- 5'-Phosphoribosylglycinamide <=> 5'-Phosphoribosyl-N-formylglycinamide. 10-Formyltetrahydrofolate + 5'-Phosphoribosylglycinamide <=> Tetrahydrofolate + 5'-Phosphoribosyl-N-formylglycinamide (R04325, EC 2.1.2.2). Catalysed by phosphoribosylglycinamide formyltransferase 1: purN (MDOR_30450).
- 5'-Phosphoribosyl-N-formylglycinamide <=> 2-(Formamido)-N1-(5'-phosphoribosyl)acetamidine. ATP + 5'-Phosphoribosyl-N-formylglycinamide + L-Glutamine + H2O <=> ADP + Orthophosphate + 2-(Formamido)-N1-(5'-phosphoribosyl)acetamidine + L-Glutamate (R04463, EC 6.3.5.3). Catalysed by phosphoribosylformylglycinamidine synthase subunit PurS: purS (MDOR_32080); phosphoribosylformylglycinamidine synthase subunit PurQ / glutaminase: purQ; phosphoribosylformylglycinamidine synthase subunit PurL: purL (MDOR_32020).
- 2-(Formamido)-N1-(5'-phosphoribosyl)acetamidine <=> Aminoimidazole ribotide. ATP + 2-(Formamido)-N1-(5'-phosphoribosyl)acetamidine <=> ADP + Orthophosphate + Aminoimidazole ribotide (R04208, EC 6.3.3.1). Catalysed by phosphoribosylformylglycinamidine cyclo-ligase: purM (MDOR_31970).
- Aminoimidazole ribotide <=> 5-Carboxyamino-1-(5-phospho-D-ribosyl)imidazole. ATP + Aminoimidazole ribotide + HCO3- <=> ADP + Orthophosphate + 5-Carboxyamino-1-(5-phospho-D-ribosyl)imidazole (R07404, EC 6.3.4.18). Catalysed by 5-(carboxyamino)imidazole ribonucleotide synthase: purK (MDOR_08960).
- 5-Carboxyamino-1-(5-phospho-D-ribosyl)imidazole <=> 1-(5-Phospho-D-ribosyl)-5-amino-4-imidazolecarboxylate (R07405, EC 5.4.99.18). Catalysed by 5-(carboxyamino)imidazole ribonucleotide mutase: purE (MDOR_08970).
- 1-(5-Phospho-D-ribosyl)-5-amino-4-imidazolecarboxylate <=> 1-(5'-Phosphoribosyl)-5-amino-4-(N-succinocarboxamide)-imidazole. ATP + 1-(5-Phospho-D-ribosyl)-5-amino-4-imidazolecarboxylate + L-Aspartate <=> ADP + Orthophosphate + 1-(5'-Phosphoribosyl)-5-amino-4-(N-succinocarboxamide)-imidazole (R04591, EC 6.3.2.6). Catalysed by phosphoribosylaminoimidazole-succinocarboxamide synthase: purC (MDOR_32130).
- 1-(5'-Phosphoribosyl)-5-amino-4-(N-succinocarboxamide)-imidazole <=> 1-(5'-Phosphoribosyl)-5-amino-4-imidazolecarboxamide. 1-(5'-Phosphoribosyl)-5-amino-4-(N-succinocarboxamide)-imidazole <=> Fumarate + 1-(5'-Phosphoribosyl)-5-amino-4-imidazolecarboxamide (R04559, EC 4.3.2.2). Catalysed by adenylosuccinate lyase: purB (MDOR_32150).
- 1-(5'-Phosphoribosyl)-5-amino-4-imidazolecarboxamide <=> 1-(5'-Phosphoribosyl)-5-formamido-4-imidazolecarboxamide. 10-Formyltetrahydrofolate + 1-(5'-Phosphoribosyl)-5-amino-4-imidazolecarboxamide <=> Tetrahydrofolate + 1-(5'-Phosphoribosyl)-5-formamido-4-imidazolecarboxamide (R04560, EC 2.1.2.3). Catalysed by phosphoribosylaminoimidazolecarboxamide formyltransferase / IMP cyclohydrolase: purH.
- 5'-Phosphoribosylglycinamide <=> 5'-Phosphoribosyl-N-formylglycinamide. Formate + ATP + 5'-Phosphoribosylglycinamide <=> ADP + Orthophosphate + 5'-Phosphoribosyl-N-formylglycinamide (R06974, EC 6.3.1.21). Catalysed by phosphoribosylglycinamide formyltransferase 2: purT (MDOR_02260).
- (2S,3S)-3-Hydroxy-2-methylbutanoyl-CoA <=> 2-Methylacetoacetyl-CoA. (2S,3S)-3-Hydroxy-2-methylbutanoyl-CoA + NAD+ <=> 2-Methylacetoacetyl-CoA + NADH + H+ (R04203, EC 1.1.1.35). Catalysed by 3-hydroxyacyl-CoA dehydrogenase / enoyl-CoA hydratase / 3-hydroxybutyryl-CoA epimerase: MDOR_31700.
- (2S,3S)-3-Hydroxy-2-methylbutanoyl-CoA <=> 2-Methylbut-2-enoyl-CoA. (2S,3S)-3-Hydroxy-2-methylbutanoyl-CoA <=> 2-Methylbut-2-enoyl-CoA + H2O (R04204, EC 4.2.1.17). Catalysed by enoyl-CoA hydratase: echA17, MDOR_26660, MDOR_29220; 3-hydroxyacyl-CoA dehydrogenase / enoyl-CoA hydratase / 3-hydroxybutyryl-CoA epimerase: MDOR_31700.
- 2-Octaprenyl-6-methoxy-1,4-benzoquinone <=> 2-Octaprenyl-3-methyl-6-methoxy-1,4-benzoquinone. 2-Octaprenyl-6-methoxy-1,4-benzoquinone + S-Adenosyl-L-methionine <=> 2-Octaprenyl-3-methyl-6-methoxy-1,4-benzoquinone + S-Adenosyl-L-homocysteine (R04990). Catalysed by demethylmenaquinone methyltransferase / 2-methoxy-6-polyprenyl-1,4-benzoquinol methylase: menG.
- dTDP-6-deoxy-beta-L-talose <=> dTDP-L-rhamnose (R10279, EC 5.1.3.25). Catalysed by dTDP-L-rhamnose 4-epimerase: MDOR_03770.
- Very-long-chain acyl-CoA <=> Very-long-chain alpha-carboxyacyl-CoA. ATP + Very-long-chain acyl-CoA + HCO3- <=> ADP + Orthophosphate + Very-long-chain alpha-carboxyacyl-CoA (R13256, EC 6.4.1.-). Catalysed by acetyl-CoA/propionyl-CoA/long-chain acyl-CoA carboxylase, biotin carboxylase, biotin carboxyl carrier protein: MDOR_08860; long-chain acyl-CoA carboxylase carboxyl transferase subunit: accD4 (MDOR_35460); propionyl-CoA/long-chain acyl-CoA carboxylase carboxyl transferase subunit: MDOR_08920; acyl-CoA carboxylase epsilon subunit: MDOR_08910.
- Bilirubin <=> Biliverdin. Bilirubin + Oxidised coenzyme F420-(gamma-Glu)n <=> Biliverdin + Reduced coenzyme F420-(gamma-Glu)n (R12481, EC 1.3.98.-). Catalysed by F420H(2)-dependent biliverdin reductase: MDOR_17420.
- Links Long-chain (3R)-3-hydroxyacyl-[acyl-carrier protein] and Long-chain trans-2-enoyl-[acyl-carrier protein]. Long-chain (3R)-3-hydroxyacyl-[acyl-carrier protein] <=> Long-chain trans-2-enoyl-[acyl-carrier protein] + H2O (R13260, EC 4.2.1.-). Catalysed by meromycolic acid (3R)-3-hydroxyacyl-[acyl-carrier protein] dehydratase HadA: MDOR_05160; meromycolic acid (3R)-3-hydroxyacyl-[acyl-carrier protein] dehydratase HadB: hadB; meromycolic acid (3R)-3-hydroxyacyl-[acyl-carrier protein] dehydratase HadAB: MDOR_37240.
- Links Very-long-chain (3R)-3-hydroxyacyl-[acyl-carrier protein] and Very-long-chain 3-oxoacyl-[acyl-carrier protein]. Very-long-chain (3R)-3-hydroxyacyl-[acyl-carrier protein] + NADP+ <=> Very-long-chain 3-oxoacyl-[acyl-carrier protein] + NADPH + H+ (R13263, EC 1.1.1.-). Catalysed by meromycolic acid 3-oxoacyl-[acyl-carrier protein] reductase: fabG_3.
- Links Very-long-chain (3R)-3-hydroxyacyl-[acyl-carrier protein] and Very-long-chain trans-2-enoyl-[acyl-carrier protein]. Very-long-chain (3R)-3-hydroxyacyl-[acyl-carrier protein] <=> Very-long-chain trans-2-enoyl-[acyl-carrier protein] + H2O (R13264, EC 4.2.1.-). Catalysed by meromycolic acid (3R)-3-hydroxyacyl-[acyl-carrier protein] dehydratase HadA: MDOR_05160; meromycolic acid (3R)-3-hydroxyacyl-[acyl-carrier protein] dehydratase HadB: hadB; meromycolic acid (3R)-3-hydroxyacyl-[acyl-carrier protein] dehydratase HadAB: MDOR_37240.
- Links Very-long-chain acyl-[acyl-carrier protein] and Very-long-chain trans-2-enoyl-[acyl-carrier protein]. Very-long-chain acyl-[acyl-carrier protein] + NAD+ <=> Very-long-chain trans-2-enoyl-[acyl-carrier protein] + NADH + H+ (R13265, EC 1.3.1.118). Catalysed by meromycolic acid enoyl-[acyl-carrier protein] reductase: inhA.
- Meromycolic acid <=> Meromycoloyl-[acp Pks13]. ATP + Meromycolic acid + Acyl-carrier protein <=> AMP + Diphosphate + Meromycoloyl-[acp Pks13] (R13274, EC 6.2.1.-). Catalysed by fatty acyl-AMP ligase FadD32: MDOR_35480.
- Trehalose mycolic-beta-ketoester <=> Trehalose monomycolate. Trehalose monomycolate + NADP+ <=> Trehalose mycolic-beta-ketoester + NADPH + H+ (R13276). Catalysed by mycolic acid reductase: MDOR_26830.
- Trehalose monomycolate <=> Trehalose dimycolate + alpha,alpha-Trehalose. 2 Trehalose monomycolate <=> alpha,alpha-Trehalose + Trehalose dimycolate (R13277, EC 2.3.1.122). Catalysed by diacylglycerol O-acyltransferase / trehalose O-mycolyltransferase / mycolyltransferase Ag85: fbpB, fbpA, fbpC_1, MDOR_20490, MDOR_29320, MDOR_35520.
- Trehalose dimycolate <=> Mycolic acid. Trehalose dimycolate + H2O <=> Mycolic acid + Trehalose monomycolate (R13279). Catalysed by trehalose dimycolate hydrolase: MDOR_07170.
- UDP-glucose <=> D-Glucose 1-phosphate. UTP + D-Glucose 1-phosphate <=> Diphosphate + UDP-glucose (R00289, EC 2.7.7.9). Catalysed by UTP--glucose-1-phosphate uridylyltransferase: galU (MDOR_30190).
- UDP-glucose <=> Amylose. UDP-glucose + Amylose <=> UDP + Amylose (R00292, EC 2.4.1.11). Catalysed by glycogen synthase: MDOR_12630.
- D-Fructose <=> D-Fructose 6-phosphate. ATP + D-Fructose <=> ADP + D-Fructose 6-phosphate (R00760, EC 2.7.1.4). Catalysed by fructokinase: MDOR_30750.
- Sucrose <=> D-Fructose. Sucrose + H2O <=> D-Fructose + D-Glucose (R00801, EC 3.2.1.20). Catalysed by alpha-glucosidase: MDOR_26490.
- UDP-glucose <=> alpha,alpha'-Trehalose 6-phosphate. UDP-glucose + alpha-D-Glucose 6-phosphate <=> UDP + alpha,alpha'-Trehalose 6-phosphate (R02737, EC 2.4.1.15). Catalysed by trehalose 6-phosphate synthase: otsA (MDOR_32270).
- alpha,alpha'-Trehalose 6-phosphate <=> alpha,alpha-Trehalose. alpha,alpha'-Trehalose 6-phosphate + H2O <=> alpha,alpha-Trehalose + Orthophosphate (R02778, EC 3.1.3.12). Catalysed by trehalose 6-phosphate phosphatase: MDOR_32400.
- (S)-3-Methyl-2-oxopentanoic acid + Enzyme N6-(lipoyl)lysine <=> [Dihydrolipoyllysine-residue (2-methylpropanoyl)transferase] S-(2-methylbutanoyl)dihydrolipoyllysine + CO2 (R04225, EC 1.2.4.4). Catalysed by 2-oxoisovalerate dehydrogenase E1 component subunit alpha: MDOR_26690; 2-oxoisovalerate dehydrogenase E1 component subunit beta: MDOR_26680.
- Prephytoene diphosphate <=> all-trans-Phytoene + Diphosphate (R07270, EC 2.5.1.32). Catalysed by 15-cis-phytoene synthase: MDOR_36050.
- Enzyme N6-(dihydrolipoyl)lysine + NAD+ <=> Enzyme N6-(lipoyl)lysine + NADH + H+ (R07618, EC 1.8.1.4). Catalysed by dihydrolipoyl dehydrogenase: lpdA.
- Long-chain acyl-[acyl-carrier protein] + NAD+ <=> Long-chain trans-2-enoyl-[acyl-carrier protein] + NADH + H+ (R13261, EC 1.3.1.118). Catalysed by meromycolic acid enoyl-[acyl-carrier protein] reductase: inhA.

[Other genes on the map]
- MDOR_35470: polyketide synthase PKS13 [K12437]

[Modules complete in this genome]
- Valine/isoleucine biosynthesis, pyruvate => valine / 2-oxobutanoate => isoleucine (M00019)
- C10-C20 isoprenoid biosynthesis, bacteria (M00364)
- C10-C20 isoprenoid biosynthesis, archaea (M00365)
- Histidine biosynthesis, PRPP => histidine (M00026)
- Pantothenate biosynthesis, valine/L-aspartate => pantothenate (M00119)
- Threonine biosynthesis, aspartate => homoserine => threonine (M00018)
- C5 isoprenoid biosynthesis, non-mevalonate pathway (M00096)
- Lycopene biosynthesis, geranylgeranyl-PP => lycopene (M00097)
- Leucine biosynthesis, 2-oxoisovalerate => 2-oxoisocaproate (M00432)
- Siroheme biosynthesis, glutamyl-tRNA => siroheme (M00846)
- dTDP-L-Rha biosynthesis, Glc-1P => dTDP-L-Rha (M00793)
- Ergothioneine biosynthesis, bacteria, histidine => ergothioneine (M01062)
